PP2016-00593DR3_Data3Model_Photoautotrophy (Apolinario8/UC_projeto): Alternate Carbon Metabolism
Organism: an organism or community that the file does not name
9 reactions and 11 genes.
The model file names no subsystems; reactions are grouped by the subsystem or pathway that their identifiers have in BiGG, VMH, KEGG or MetaCyc, so a group may be only a fragment of its pathway.

- D-Glucosamine 6-phosphate + H2O <-> beta-D-Fructose 6-phosphate + Ammonium in the cytoplasm. D-glucosamine-6-phosphate aminohydrolase (ketol isomerizing) (EC 3.5.99.6), encoded by maker_Scaffold_54-augustus-gene-0.210.
- D-Glyceraldehyde + H+ + NADH <-> Glycerol + NAD+ in the cytoplasm. alcohol dehydrogenase (glycerol, NAD) (EC 1.1.1.21, 1.1.1.72), encoded by (genemark_Scaffold_52-abinit-gene-0.26) or (maker_Scaffold_169-snap-gene-0.75) or (maker_Scaffold_532-augustus-gene-0.59).
- ATP + Glycerol -> ADP + Glycerol 3-phosphate + H+ in the cytoplasm. glycerol kinase (EC 2.7.1.30), encoded by maker_Scaffold_65-augustus-gene-0.293.
- Dihydroxyacetone phosphate + H+ + NADPH <-> Glycerol 3-phosphate + NADP+ in the chloroplast. glycerol-3-phosphate dehydrogenase [NAD(P)] (EC 1.1.1.94), encoded by (genemark_Scaffold_141-abinit-gene-0.31) or (maker_Scaffold_1263-snap-gene-0.25).
- L-Glutamate + Glyoxylate -> 2-Oxoglutarate + Glycine in the mitochondrion. glycine transaminase (EC 2.6.1.4, 2.6.1.44), encoded by maker_Scaffold_234-augustus-gene-0.195.
- ATP + Deoxyribose -> 2-Deoxy-D-ribose 5-phosphate + ADP + H+ in the cytoplasm. ribokinase (deoxyribose) (EC 2.7.1.15), encoded by genemark_Scaffold_37-abinit-gene-0.8.
- alpha-D-Ribose 1-phosphate <-> alpha-D-Ribose 5-phosphate in the cytoplasm. phosphopentomutase (EC 5.4.2, 5.4.2.2, 5.4.2.7), encoded by maker_Scaffold_363-augustus-gene-0.154.
- ATP + D-Ribose -> ADP + H+ + alpha-D-Ribose 5-phosphate in the cytoplasm. Ribokinase (ribose) (EC 2.7.1.15), encoded by genemark_Scaffold_37-abinit-gene-0.8.
- NADP+ + Propanoyl-CoA <-> H+ + NADPH + Propenoyl-CoA in the cytoplasm. propanoyl-CoA:NADP+ 2-oxidoreductase (EC 1.3.1.-, 1.3.1.84), encoded by genemark_Scaffold_1220-abinit-gene-0.13.